One subsystem of AGORA2 Staphylococcus aureus M1322, a genome-scale metabolic model of Staphylococcus aureus M1322, version 2.01: 160 reactions and 22 genes (part 2 of 2).

82. isotetradecanoyl-CDPdiacylglycerolsn-glycerol-3-phosphate 3-phosphatidyltransferase, EC 2.7.8.5
   CDP-1,2-diisotetradecanoylglycerol (12-methyl-tridecanoyl, iso-C14) + Glycerol 3-phosphate => CMP + H+ + Phosphatidylglycerophosphate (12-methyltridecanoyl, iso-C14)  (cytosol)
   Genes: U7U_RS05945
   MetaNetX MNXR28718

83. isopentadecanoyl-glycerol-3-phosphate O-acyltransferase, EC 2.3.1.15
   Glycerol 3-phosphate + H+ + fa3coa,Iso-C15:0 CoA Isopentadecanoyl-CoA => 1-isopentadecanoyl-sn-glycerol 3-phosphate (13-methyl-tetradecanoyl, iso-C15) + CoA  (cytosol)
   Genes: U7U_RS05670 and U7U_RS06295
   MetaNetX MNXR28665

84. isopentadecanoyl-1-acylglycerol-3-phosphate O-acyltransferase, EC 2.3.1.51
   1-isopentadecanoyl-sn-glycerol 3-phosphate (13-methyl-tetradecanoyl, iso-C15) + fa3coa,Iso-C15:0 CoA Isopentadecanoyl-CoA => CoA + H+ + 1,2-diisopentadecanoyl-sn-glycerol 3-phosphate (13-methyl-tetradecanoyl, iso-C15)  (cytosol)
   Genes: U7U_RS08105
   MetaNetX MNXR28674

85. isopentadecanoyl-phosphatidate cytidylyltransferase, EC 2.7.7.41
   CTP + H+ + 1,2-diisopentadecanoyl-sn-glycerol 3-phosphate (13-methyl-tetradecanoyl, iso-C15) => CDP-1,2-diisopentadecanoylglycerol (13-methyl-tetradecanoyl, iso-C15) + Diphosphate  (cytosol)
   Genes: U7U_RS05835
   MetaNetX MNXR80504

86. isopentadecanoyl-CDPdiacylglycerolsn-glycerol-3-phosphate 3-phosphatidyltransferase, EC 2.7.8.5
   CDP-1,2-diisopentadecanoylglycerol (13-methyl-tetradecanoyl, iso-C15) + Glycerol 3-phosphate => CMP + H+ + Phosphatidylglycerophosphate (13-methyltetradecanoyl, iso-C15)  (cytosol)
   Genes: U7U_RS05945
   MetaNetX MNXR28719

87. isohexadecanoyl-glycerol-3-phosphate O-acyltransferase, EC 2.3.1.15
   Glycerol 3-phosphate + H+ + fa6coa,Iso-C16:0 CoA Isohexadecanoyl-CoA => 1-isohexadecanoyl-sn-glycerol 3-phosphate (14-methyl-pentadecanoyl, iso-C16) + CoA  (cytosol)
   Genes: U7U_RS06295 and U7U_RS05670
   MetaNetX MNXR28667

88. isohexadecanoyl-1-acylglycerol-3-phosphate O-acyltransferase, EC 2.3.1.51
   1-isohexadecanoyl-sn-glycerol 3-phosphate (14-methyl-pentadecanoyl, iso-C16) + fa6coa,Iso-C16:0 CoA Isohexadecanoyl-CoA => CoA + H+ + 1,2-diisohexadecanoyl-sn-glycerol 3-phosphate (14-methyl-pentadecanoyl, iso-C16)  (cytosol)
   Genes: U7U_RS08105
   MetaNetX MNXR28676

89. isohexadecanoyl-phosphatidate cytidylyltransferase, EC 2.7.7.41
   CTP + H+ + 1,2-diisohexadecanoyl-sn-glycerol 3-phosphate (14-methyl-pentadecanoyl, iso-C16) => CDP-1,2-diisohexadecanoylglycerol (14-methyl-pentadecanoyl, iso-C16) + Diphosphate  (cytosol)
   Genes: U7U_RS05835
   MetaNetX MNXR80506

90. isohexadecanoyl-CDPdiacylglycerolsn-glycerol-3-phosphate 3-phosphatidyltransferase, EC 2.7.8.5
   CDP-1,2-diisohexadecanoylglycerol (14-methyl-pentadecanoyl, iso-C16) + Glycerol 3-phosphate => CMP + H+ + Phosphatidylglycerophosphate (14-methylpentadecanoyl, iso-C16)  (cytosol)
   Genes: U7U_RS05945
   MetaNetX MNXR28721

91. isoheptadecanoyl-glycerol-3-phosphate O-acyltransferase, EC 2.3.1.15
   Glycerol 3-phosphate + fa11coa, Iso-C17:0 CoA Isoheptadecanoyl-CoA => 1-isoheptadecanoyl-sn-glycerol 3-phosphate (15-methyl-hexadecanoyl, iso-C17) + CoA  (cytosol)
   Genes: U7U_RS06295 and U7U_RS05670
   MetaNetX MNXR28662

92. isoheptadecanoyl-1-acylglycerol-3-phosphate O-acyltransferase, EC 2.3.1.51
   1-isoheptadecanoyl-sn-glycerol 3-phosphate (15-methyl-hexadecanoyl, iso-C17) + fa11coa, Iso-C17:0 CoA Isoheptadecanoyl-CoA => CoA + 1,2-diisoheptadecanoyl-sn-glycerol 3-phosphate (15-methyl-hexadecanoyl, iso-C17)  (cytosol)
   Genes: U7U_RS08105
   MetaNetX MNXR28672

93. isoheptadecanoyl-phosphatidate cytidylyltransferase, EC 2.7.7.41
   CTP + H+ + 1,2-diisoheptadecanoyl-sn-glycerol 3-phosphate (15-methyl-hexadecanoyl, iso-C17) => CDP-1,2-diisoheptadecanoylglycerol (15-methyl-hexadecanoyl, iso-C17) + Diphosphate  (cytosol)
   Genes: U7U_RS05835
   MetaNetX MNXR80501

94. isoheptadecanoyl-CDPdiacylglycerolsn-glycerol-3-phosphate 3-phosphatidyltransferase, EC 2.7.8.5
   CDP-1,2-diisoheptadecanoylglycerol (15-methyl-hexadecanoyl, iso-C17) + Glycerol 3-phosphate => CMP + H+ + Phosphatidylglycerophosphate (15-methyl-hexadecanoyl, iso-C17)  (cytosol)
   Genes: U7U_RS05945
   MetaNetX MNXR28716

95. isoheptadecanoyl-Phosphatidylglycerophosphate phosphohydrolase, EC 3.1.3.27
   H2O + Phosphatidylglycerophosphate (15-methyl-hexadecanoyl, iso-C17) => Phosphatidylglycerol (15-methyl-hexadecanoyl, iso-C17) + phosphate  (cytosol)
   MetaNetX MNXR28722

96. isoheptadecanoyl-CDPdiacylglycerol-serine O-phosphatidyltransferase, EC 2.7.8.8
   CDP-1,2-diisoheptadecanoylglycerol (15-methyl-hexadecanoyl, iso-C17) + L-serine => CMP + H+ + Phosphatidylserine (15-methyl-hexadecanoyl, iso-C17)  (cytosol)
   MetaNetX MNXR28683

97. isoheptadecanoyl-phosphatidylserine decarboxylase, EC 4.1.1.65
   H+ + Phosphatidylserine (15-methyl-hexadecanoyl, iso-C17) => CO2 + Phosphatidylethanolamine (15-methyl-hexadecanoyl, iso-C17)  (cytosol)
   MetaNetX MNXR28689

98. isoheptadecanoyl-phosphatidic acid phosphatase, EC 3.1.3.4
   H2O + 1,2-diisoheptadecanoyl-sn-glycerol 3-phosphate (15-methyl-hexadecanoyl, iso-C17) => 1,2-Diisoheptadecanoyl-sn-glycerol + phosphate  (cytosol)
   MetaNetX MNXR28695

99. isoheptadecanoyl-Diacylglycerol kinase, EC 2.7.1.107
   1,2-Diisoheptadecanoyl-sn-glycerol + ATP => ADP + H+ + 1,2-diisoheptadecanoyl-sn-glycerol 3-phosphate (15-methyl-hexadecanoyl, iso-C17)  (cytosol)
   Genes: U7U_RS07345
   MetaNetX MNXR28710

100. glycerol-3-phosphate cytidylyltransferase, EC 2.7.7.39
   CTP + Glycerol 3-phosphate + H+ => CDPglycerol + Diphosphate  (cytosol)
   Genes: U7U_RS16070
   MetaNetX MNXR99874

101. Glycerol-3-Phosphate Dehydrogenase (NAD), EC 1.1.1.94
   Glycerol 3-phosphate + NAD+ <=> Dihydroxyacetone phosphate + H+ + NADH  (cytosol)
   Genes: U7U_RS06880
   MetaNetX MNXR2438

102. Alkaline Phosphatase, EC 3.1.3.1
   Dihydroxyacetone phosphate + H2O => glycerone + phosphate  (cytosol)
   Genes: U7U_RS12630
   MetaNetX MNXR662

103. glycerol-3-phosphate dehydrogenase (NADP), EC 1.1.1.94
   Glycerol 3-phosphate + NADP+ => Dihydroxyacetone phosphate + H+ + NADPH  (cytosol)
   Genes: U7U_RS06880
   Rhea 11099; KEGG R00844; MetaNetX MNXR99877

104. glycerol-3-phosphate dehydrogenase (ubiquinone-8), EC 1.1.99.5
   Glycerol 3-phosphate + Ubiquinone-8 => Dihydroxyacetone phosphate + Ubiquinol-8  (cytosol)
   Genes: U7U_RS06030
   MetaNetX MNXR69074

105. glycerol-3-phosphate dehydrogenase (menaquinone-8), EC 1.1.99.5
   Glycerol 3-phosphate + Menaquinone 8 => Dihydroxyacetone phosphate + Menaquinol 8  (cytosol)
   Genes: U7U_RS06030
   MetaNetX MNXR26706

106. glycerol-3-phosphate dehydrogenase (demethylmenaquinone-8), EC 1.1.99.5
   2-Demethylmenaquinone 8 + Glycerol 3-phosphate => 2-Demethylmenaquinol 8 + Dihydroxyacetone phosphate  (cytosol)
   Genes: U7U_RS06030
   MetaNetX MNXR69075

107. glycerol 3 phosphate dehydrogenase FAD irreversible
   FAD + Glycerol 3-phosphate => Dihydroxyacetone phosphate + FADH2  (cytosol)
   Genes: U7U_RS06030

108. Phosphatidylserine syntase (n-C18:0), EC 2.7.8.8
   CDP-1,2-dioctadecanoylglycerol + L-serine => CMP + H+ + phosphatidylserine (dioctadecanoyl, n-C18:0)  (cytosol)
   MetaNetX MNXR69817

109. Phosphatidylserine decarboxylase (n-C18:0), EC 4.1.1.65
   H+ + phosphatidylserine (dioctadecanoyl, n-C18:0) => CO2 + phosphatidylethanolamine (dioctadecanoyl, n-C18:0)  (cytosol)
   MetaNetX MNXR69806

110. anteisopentadecanoyl-UDP-glucosyltransferase (monoglucosyl)
   1,2-Dianteisopentadecanoyl-sn-glycerol + UDPglucose <=> H+ + Monoglucosyl-1,2 dianteisopentadecanoylglycerol + UDP  (cytosol)
   Genes: U7U_RS04490
   MetaNetX MNXR80532

111. anteisopentadecanoyl-UDP-glucosyltransferase (diglucosyl)
   Monoglucosyl-1,2 dianteisopentadecanoylglycerol + UDPglucose <=> Diglucosyl-1,2 dianteisopentadecanoylglycerol + H+ + UDP  (cytosol)
   Genes: U7U_RS04490
   MetaNetX MNXR80523

112. 6-carboxyhexanoate-CoA ligase, EC 6.2.1.14
   ATP + CoA + Pimelate => AMP + Pimeloyl-CoA + Diphosphate  (cytosol)
   MetaNetX MNXR1141

113. diacylglycerol kinase (n-C12:0), EC 2.7.1.107
   1,2-Diacyl-sn-glycerol (didodecanoyl, n-C12:0) + ATP => ADP + H+ + 1,2-didodecanoyl-sn-glycerol 3-phosphate  (cytosol)
   Genes: U7U_RS07345
   MetaNetX MNXR94179

114. diacylglycerol kinase (n-C14:0), EC 2.7.1.107
   1,2-Diacyl-sn-glycerol (ditetradecanoyl, n-C14:0) + ATP => ADP + H+ + 1,2-ditetradecanoyl-sn-glycerol 3-phosphate  (cytosol)
   Genes: U7U_RS07345
   MetaNetX MNXR94180

115. diacylglycerol kinase (n-C14:1), EC 2.7.1.107
   1,2-Diacyl-sn-glycerol (ditetradec-7-enoyl, n-C14:1) + ATP => ADP + H+ + 1,2-ditetradec-7-enoyl-sn-glycerol 3-phosphate  (cytosol)
   Genes: U7U_RS07345
   MetaNetX MNXR94181

116. diacylglycerol kinase (n-C16:0), EC 2.7.1.107
   1,2-Diacyl-sn-glycerol (dihexadecanoyl, n-C16:0) + ATP => ADP + H+ + 1,2-dihexadecanoyl-sn-glycerol 3-phosphate  (cytosol)
   Genes: U7U_RS07345
   MetaNetX MNXR82117

117. diacylglycerol kinase (n-C16:1), EC 2.7.1.107
   1,2-Diacyl-sn-glycerol (dihexadec-9-enoyl, n-C16:1) + ATP => ADP + H+ + 1,2-dihexadec-9-enoyl-sn-glycerol 3-phosphate  (cytosol)
   Genes: U7U_RS07345
   MetaNetX MNXR94182

118. diacylglycerol kinase (n-C18:1), EC 2.7.1.107
   1,2-Diacyl-sn-glycerol (dioctadec-11-enoyl, n-C18:1) + ATP => ADP + H+ + 1,2-dioctadec-11-enoyl-sn-glycerol 3-phosphate  (cytosol)
   Genes: U7U_RS07345
   MetaNetX MNXR94184

119. Glycerophosphodiester Phosphodiesterase (Glycerophosphocholine), EC 3.1.4.2, 3.1.4.46
   sn-Glycero-3-phosphocholine + H2O => Choline + Glycerol 3-phosphate + H+  (cytosol)
   Genes: (U7U_RS13235 or U7U_RS04995) or (U7U_RS08075 or U7U_RS04210 or U7U_RS14135)
   Rhea 16064; KEGG R01030; MetaNetX MNXR100410

120. anteisopentadecanoyl-Diacylglycerol kinase, EC 2.7.1.107
   1,2-Dianteisopentadecanoyl-sn-glycerol + ATP => ADP + H+ + 1,2-dianteisopentadecanoyl-sn-glycerol 3-phosphate (12-methyl-tetradecanoyl, anteiso-C15)  (cytosol)
   Genes: U7U_RS07345
   MetaNetX MNXR28714

121. isohexadecanoyl-Diacylglycerol kinase, EC 2.7.1.107
   1,2-Diisohexadecanoyl-sn-glycerol + ATP => ADP + H+ + 1,2-diisohexadecanoyl-sn-glycerol 3-phosphate (14-methyl-pentadecanoyl, iso-C16)  (cytosol)
   Genes: U7U_RS07345
   MetaNetX MNXR28715

122. isopentadecanoyl-Diacylglycerol kinase, EC 2.7.1.107
   1,2-Diisopentadecanoyl-sn-glycerol + ATP => ADP + H+ + 1,2-diisopentadecanoyl-sn-glycerol 3-phosphate (13-methyl-tetradecanoyl, iso-C15)  (cytosol)
   Genes: U7U_RS07345
   MetaNetX MNXR28713

123. isotetradecanoyl-Diacylglycerol kinase, EC 2.7.1.107
   1,2-Diisotetradecanoyl-sn-glycerol + ATP => ADP + H+ + 1,2-diisotetradecanoyl-sn-glycerol 3-phosphate (12-methyl-tridecanoyl, iso-C14)  (cytosol)
   Genes: U7U_RS07345
   MetaNetX MNXR28712

124. Lysophospholipase L1 (2-acylglycerophosphoethanolamine, n-C12:0), EC 3.1.1.5
   1-Acyl-sn-glycero-3-phosphoethanolamine (n-C12:0) + H2O => laurate + sn-Glycero-3-phosphoethanolamine + H+  (cytosol)
   Genes: U7U_RS06035 or U7U_RS08280
   MetaNetX MNXR94194

125. Glycerophosphodiester phosphodiesterase (Glycerophosphoethanolamine), EC 3.1.4.46
   sn-Glycero-3-phosphoethanolamine + H2O => Ethanolamine + Glycerol 3-phosphate + H+  (cytosol)
   Genes: (U7U_RS04995 or U7U_RS13235) or (U7U_RS08075 or U7U_RS04210 or U7U_RS14135)
   MetaNetX MNXR2803

126. Lysophospholipase L1 (2-acylglycerophosphoethanolamine, n-C14:0), EC 3.1.1.5
   1-Acyl-sn-glycero-3-phosphoethanolamine (n-C14:0) + H2O => sn-Glycero-3-phosphoethanolamine + H+ + tetradecanoate (n-C14:0)  (cytosol)
   Genes: U7U_RS06035 or U7U_RS08280
   MetaNetX MNXR3277

127. Lysophospholipase L1 (2-acylglycerophosphoethanolamine, n-C14:1), EC 3.1.1.5
   1-Acyl-sn-glycero-3-phosphoethanolamine (n-C14:1) + H2O => sn-Glycero-3-phosphoethanolamine + H+ + tetradecenoate (n-C14:1)  (cytosol)
   Genes: U7U_RS08280 or U7U_RS06035
   MetaNetX MNXR94195

128. Lysophospholipase L1 (2-acylglycerophosphoethanolamine, n-C16:0), EC 3.1.1.5
   1-Acyl-sn-glycero-3-phosphoethanolamine (n-C16:0) + H2O => sn-Glycero-3-phosphoethanolamine + H+ + Hexadecanoate (n-C16:0)  (cytosol)
   Genes: U7U_RS06035 or U7U_RS08280
   MetaNetX MNXR3279

129. Lysophospholipase L1 (2-acylglycerophosphoethanolamine, n-C16:1), EC 3.1.1.5
   1-Acyl-sn-glycero-3-phosphoethanolamine (n-C16:1) + H2O => sn-Glycero-3-phosphoethanolamine + H+ + Hexadecenoate (n-C16:1)  (cytosol)
   Genes: U7U_RS08280 or U7U_RS06035
   MetaNetX MNXR94196

130. Lysophospholipase L1 (2-acylglycerophosphoethanolamine, n-C18:0), EC 3.1.1.5
   1-Acyl-sn-glycero-3-phosphoethanolamine (n-C18:0) + H2O => sn-Glycero-3-phosphoethanolamine + H+ + octadecanoate (n-C18:0)  (cytosol)
   Genes: U7U_RS08280 or U7U_RS06035
   MetaNetX MNXR80382

131. Lysophospholipase L1 (2-acylglycerophosphoethanolamine, n-C18:1), EC 3.1.1.5
   1-Acyl-sn-glycero-3-phosphoethanolamine (n-C18:1) + H2O => sn-Glycero-3-phosphoethanolamine + H+ + octadecenoate (n-C18:1)  (cytosol)
   Genes: U7U_RS08280 or U7U_RS06035
   MetaNetX MNXR80383

132. Lysophospholipase L1 (2-acylglycerophosphoglycerol, n-C12:0), EC 3.1.1.5
   1-Acyl-sn-glycero-3-phosphoglycerol (n-C12:0) + H2O => laurate + Glycerophosphoglycerol + H+  (cytosol)
   Genes: U7U_RS08280 or U7U_RS06035
   MetaNetX MNXR94197

133. Glycerophosphodiester phosphodiesterase (Glycerophosphoglycerol), EC 3.1.4.46
   Glycerophosphoglycerol + H2O => Glycerol 3-phosphate + Glycerol + H+  (cytosol)
   Genes: (U7U_RS04995 or U7U_RS13235) or (U7U_RS08075 or U7U_RS04210 or U7U_RS14135)
   MetaNetX MNXR69183

134. Lysophospholipase L1 (2-acylglycerophosphoglycerol, n-C14:0), EC 3.1.1.5
   1-Acyl-sn-glycero-3-phosphoglycerol (n-C14:0) + H2O => Glycerophosphoglycerol + H+ + tetradecanoate (n-C14:0)  (cytosol)
   Genes: U7U_RS06035 or U7U_RS08280
   MetaNetX MNXR94198

135. Lysophospholipase L1 (2-acylglycerophosphoglycerol, n-C14:1), EC 3.1.1.5
   1-Acyl-sn-glycero-3-phosphoglycerol (n-C14:1) + H2O => Glycerophosphoglycerol + H+ + tetradecenoate (n-C14:1)  (cytosol)
   Genes: U7U_RS08280 or U7U_RS06035
   MetaNetX MNXR94199

136. Lysophospholipase L1 (2-acylglycerophosphoglycerol, n-C16:0), EC 3.1.1.5
   1-Acyl-sn-glycero-3-phosphoglycerol (n-C16:0) + H2O => Glycerophosphoglycerol + H+ + Hexadecanoate (n-C16:0)  (cytosol)
   Genes: U7U_RS08280 or U7U_RS06035
   MetaNetX MNXR94200

137. Lysophospholipase L1 (2-acylglycerophosphoglycerol, n-C16:1), EC 3.1.1.5
   1-Acyl-sn-glycero-3-phosphoglycerol (n-C16:1) + H2O => Glycerophosphoglycerol + H+ + Hexadecenoate (n-C16:1)  (cytosol)
   Genes: U7U_RS08280 or U7U_RS06035
   MetaNetX MNXR94201

138. Lysophospholipase L1 (2-acylglycerophosphoglycerol, n-C18:0), EC 3.1.1.5
   1-Acyl-sn-glycero-3-phosphoglycerol (n-C18:0) + H2O => Glycerophosphoglycerol + H+ + octadecanoate (n-C18:0)  (cytosol)
   Genes: U7U_RS06035 or U7U_RS08280
   MetaNetX MNXR94202

139. Lysophospholipase L1 (2-acylglycerophosphoglycerol, n-C18:1), EC 3.1.1.5
   1-Acyl-sn-glycero-3-phosphoglycerol (n-C18:1) + H2O => Glycerophosphoglycerol + H+ + octadecenoate (n-C18:1)  (cytosol)
   Genes: U7U_RS06035 or U7U_RS08280
   MetaNetX MNXR69346

140. Lysophospholipase L2 (2-acylglycerophosphotidate, n-C12:0), EC 3.1.1.5
   2-dodecanoyl-sn-glycerol 3-phosphate + H2O => laurate + Glycerol 3-phosphate + 2 H+  (cytosol)
   Genes: U7U_RS08280 or U7U_RS06035
   MetaNetX MNXR69347

141. Lysophospholipase L2 (2-acylglycerophosphotidate, n-C14:0), EC 3.1.1.5
   2-tetradecanoyl-sn-glycerol 3-phosphate + H2O => Glycerol 3-phosphate + 2 H+ + tetradecanoate (n-C14:0)  (cytosol)
   Genes: U7U_RS08280 or U7U_RS06035
   MetaNetX MNXR69348

142. Lysophospholipase L2 (2-acylglycerophosphotidate, n-C14:1), EC 3.1.1.5
   2-tetradec-7-enoyl-sn-glycerol 3-phosphate + H2O => Glycerol 3-phosphate + 2 H+ + tetradecenoate (n-C14:1)  (cytosol)
   Genes: U7U_RS06035 or U7U_RS08280
   MetaNetX MNXR69349

143. Lysophospholipase L2 (2-acylglycerophosphotidate, n-C16:0), EC 3.1.1.5
   2-hexadecanoyl-sn-glycerol 3-phosphate + H2O => Glycerol 3-phosphate + 2 H+ + Hexadecanoate (n-C16:0)  (cytosol)
   Genes: U7U_RS08280 or U7U_RS06035
   MetaNetX MNXR83224

144. Lysophospholipase L2 (2-acylglycerophosphotidate, n-C16:1), EC 3.1.1.5
   2-hexadec-9-enoyl-sn-glycerol 3-phosphate + H2O => Glycerol 3-phosphate + 2 H+ + Hexadecenoate (n-C16:1)  (cytosol)
   Genes: U7U_RS06035 or U7U_RS08280
   MetaNetX MNXR80385

145. Lysophospholipase L2 (2-acylglycerophosphotidate, n-C18:0), EC 3.1.1.5
   2-octadecanoyl-sn-glycerol 3-phosphate + H2O => Glycerol 3-phosphate + 2 H+ + octadecanoate (n-C18:0)  (cytosol)
   Genes: U7U_RS06035 or U7U_RS08280
   MetaNetX MNXR83225

146. Lysophospholipase L2 (2-acylglycerophosphotidate, n-C18:1), EC 3.1.1.5
   2-octadec-11-enoyl-sn-glycerol 3-phosphate + H2O => Glycerol 3-phosphate + 2 H+ + octadecenoate (n-C18:1)  (cytosol)
   Genes: U7U_RS08280 or U7U_RS06035
   MetaNetX MNXR69352

147. Lysophospholipase L2 (2-acylglycerophosphoethanolamine, n-C12:0), EC 3.1.1.5
   2-Acyl-sn-glycero-3-phosphoethanolamine (n-C12:0) + H2O => laurate + sn-Glycero-3-phosphoethanolamine + H+  (cytosol)
   Genes: U7U_RS08280 or U7U_RS06035
   MetaNetX MNXR94217

148. Lysophospholipase L2 (2-acylglycerophosphoethanolamine, n-C14:0), EC 3.1.1.5
   2-Acyl-sn-glycero-3-phosphoethanolamine (n-C14:0) + H2O => sn-Glycero-3-phosphoethanolamine + H+ + tetradecanoate (n-C14:0)  (cytosol)
   Genes: U7U_RS06035 or U7U_RS08280
   MetaNetX MNXR3312

149. Lysophospholipase L2 (2-acylglycerophosphoethanolamine, n-C14:1), EC 3.1.1.5
   2-Acyl-sn-glycero-3-phosphoethanolamine (n-C14:1) + H2O => sn-Glycero-3-phosphoethanolamine + H+ + tetradecenoate (n-C14:1)  (cytosol)
   Genes: U7U_RS06035 or U7U_RS08280
   MetaNetX MNXR94218

150. Lysophospholipase L2 (2-acylglycerophosphoethanolamine, n-C16:0), EC 3.1.1.5
   2-Acyl-sn-glycero-3-phosphoethanolamine (n-C16:0) + H2O => sn-Glycero-3-phosphoethanolamine + H+ + Hexadecanoate (n-C16:0)  (cytosol)
   Genes: U7U_RS08280 or U7U_RS06035
   MetaNetX MNXR69370

151. Lysophospholipase L2 (2-acylglycerophosphoethanolamine, n-C16:1), EC 3.1.1.5
   2-Acyl-sn-glycero-3-phosphoethanolamine (n-C16:1) + H2O => sn-Glycero-3-phosphoethanolamine + H+ + Hexadecenoate (n-C16:1)  (cytosol)
   Genes: U7U_RS08280 or U7U_RS06035
   MetaNetX MNXR94219

152. Lysophospholipase L2 (2-acylglycerophosphoethanolamine, n-C18:0), EC 3.1.1.5
   2-Acyl-sn-glycero-3-phosphoethanolamine (n-C18:0) + H2O => sn-Glycero-3-phosphoethanolamine + H+ + octadecanoate (n-C18:0)  (cytosol)
   Genes: U7U_RS06035 or U7U_RS08280
   MetaNetX MNXR69371

153. Lysophospholipase L2 (2-acylglycerophosphoethanolamine, n-C18:1), EC 3.1.1.5
   2-Acyl-sn-glycero-3-phosphoethanolamine (n-C18:1) + H2O => sn-Glycero-3-phosphoethanolamine + H+ + octadecenoate (n-C18:1)  (cytosol)
   Genes: U7U_RS08280 or U7U_RS06035
   MetaNetX MNXR94220

154. Lysophospholipase L2 (2-acylglycerophosphoglycerol, n-C12:0), EC 3.1.1.5
   2-Acyl-sn-glycero-3-phosphoglycerol (n-C12:0) + H2O => laurate + Glycerophosphoglycerol + H+  (cytosol)
   Genes: U7U_RS06035 or U7U_RS08280
   MetaNetX MNXR94221

155. Lysophospholipase L2 (2-acylglycerophosphoglycerol, n-C14:0), EC 3.1.1.5
   2-Acyl-sn-glycero-3-phosphoglycerol (n-C14:0) + H2O => Glycerophosphoglycerol + H+ + tetradecanoate (n-C14:0)  (cytosol)
   Genes: U7U_RS06035 or U7U_RS08280
   MetaNetX MNXR94222

156. Lysophospholipase L2 (2-acylglycerophosphoglycerol, n-C14:1), EC 3.1.1.5
   2-Acyl-sn-glycero-3-phosphoglycerol (n-C14:1) + H2O => Glycerophosphoglycerol + H+ + tetradecenoate (n-C14:1)  (cytosol)
   Genes: U7U_RS08280 or U7U_RS06035
   MetaNetX MNXR94223

157. Lysophospholipase L2 (2-acylglycerophosphoglycerol, n-C16:0), EC 3.1.1.5
   2-Acyl-sn-glycero-3-phosphoglycerol (n-C16:0) + H2O => Glycerophosphoglycerol + H+ + Hexadecanoate (n-C16:0)  (cytosol)
   Genes: U7U_RS08280 or U7U_RS06035
   MetaNetX MNXR94224

158. Lysophospholipase L2 (2-acylglycerophosphoglycerol, n-C16:1), EC 3.1.1.5
   2-Acyl-sn-glycero-3-phosphoglycerol (n-C16:1) + H2O => Glycerophosphoglycerol + H+ + Hexadecenoate (n-C16:1)  (cytosol)
   Genes: U7U_RS08280 or U7U_RS06035
   MetaNetX MNXR94225

159. Lysophospholipase L2 (2-acylglycerophosphoglycerol, n-C18:0), EC 3.1.1.5
   2-Acyl-sn-glycero-3-phosphoglycerol (n-C18:0) + H2O => Glycerophosphoglycerol + H+ + octadecanoate (n-C18:0)  (cytosol)
   Genes: U7U_RS06035 or U7U_RS08280
   MetaNetX MNXR94226

160. Lysophospholipase L2 (2-acylglycerophosphoglycerol, n-C18:1), EC 3.1.1.5
   2-Acyl-sn-glycero-3-phosphoglycerol (n-C18:1) + H2O => Glycerophosphoglycerol + H+ + octadecenoate (n-C18:1)  (cytosol)
   Genes: U7U_RS06035 or U7U_RS08280
   MetaNetX MNXR94227

Subsystem: Glycerophospholipid metabolism